One subsystem of Path2Models BMID000000142034, a genome-scale metabolic model of Pseudomonas putida (strain W619): 37 reactions and 52 genes.
The model assigns no subsystems; reactions are grouped by the KEGG pathway of their KEGG reaction, so a group may be only a fragment of its pathway. Arrows are two-way because the pipeline did not curate directions.

- H2O + GDP-4-dehydro-6-deoxy-alpha-D-mannose(2-) <-> GDP-alpha-D-mannose in the intracellular. GDP-mannose 4,6-hydro-lyase (GDP-4-dehydro-6-deoxy-D-mannose-forming) (EC 4.2.1.47), encoded by PputW619_1408 or MetaCyc_GHHJ_1429_MONOMER. KEGG R00888.
- H(+) + GTP + alpha-D-mannose 1-phosphate(2-) <-> diphosphate(3-) + GDP-alpha-D-mannose in the intracellular. GTP:alpha-D-mannose-1-phosphate guanylyltransferase (EC 2.7.7.13), encoded by PputW619_0878 or PputW619_1383 or MetaCyc_GHHJ_1404_MONOMER. KEGG R00885.
- H2O + 2 NAD(+) + GDP-alpha-D-mannose <-> 3 H(+) + 2 NADH(2-) + GDP-D-mannuronate in the intracellular. GDP-D-mannose:NAD+ 6-oxidoreductase (EC 1.1.1.132), encoded by PputW619_0889 or MetaCyc_GHHJ_899_MONOMER. KEGG R00880.
- H2O + UDP-D-glucose(2-) + 2 NAD(+) <-> 3 H(+) + 2 NADH(2-) + UDP-alpha-D-glucuronate(3-) in the intracellular. UDP-glucose:NAD+ 6-oxidoreductase (EC 1.1.1.22), encoded by PputW619_3190 or MetaCyc_GHHJ_3233_MONOMER. KEGG R00286.
- H(+) + NADH(2-) + UDP-N-acetyl-3-O-(1-carboxylatovinyl)-alpha-D-glucosamine <-> UDP-N-acetyl-alpha-D-muramate + NAD(+) in the intracellular. UDP-N-acetylmuramate:NADP+ oxidoreductase (EC 1.1.1.158), encoded by PputW619_1515. KEGG R03191.
- H(+) + NADH(2-) + CDP-4-dehydro-6-deoxy-D-glucose(2-) <-> CDP-4-dehydro-3,6-dideoxy-D-glucose(2-) + H2O + NAD(+) in the intracellular. CDP-4-dehydro-3,6-dideoxy-D-glucose:NAD+ 3-oxydoreductase (EC 1.17.1.1), encoded by PputW619_5035. KEGG R03391.
- H(+) + CDP-4-dehydro-6-deoxy-D-glucose(2-) + NADPH <-> CDP-4-dehydro-3,6-dideoxy-D-glucose(2-) + H2O + NADP(+) in the intracellular. CDP-4-dehydro-3,6-dideoxy-D-glucose:NADP+ 3-oxydoreductase (EC 1.17.1.1), encoded by PputW619_5035. KEGG R03392.
- H(+) + UDP-N-acetyl-3-O-(1-carboxylatovinyl)-alpha-D-glucosamine + NADPH <-> NADP(+) + UDP-N-acetyl-alpha-D-muramate in the intracellular. UDP-N-acetylmuramate:NADP+ oxidoreductase (EC 1.1.1.158), encoded by PputW619_1515 or MetaCyc_GHHJ_1542_MONOMER. KEGG R03192.
- H(+) + GDP-alpha-D-mannose + phosphate <-> H(+) + GDP(2-) + alpha-D-mannose 1-phosphate(2-) in the intracellular. GDP:D-mannose-1-phosphate guanylyltransferase (EC 2.7.7.22), encoded by PputW619_0878 or PputW619_1383 or MetaCyc_GHHJ_1404_MONOMER. KEGG R00883.
- alpha-D-mannose 1-phosphate(2-) <-> D-mannopyranose 6-phosphate(2-) in the intracellular. D-mannose 6-phosphate 1,6-phosphomutase (EC 5.4.2.8), encoded by PputW619_0183 or PputW619_1384 or MetaCyc_GHHJ_183_MONOMER or MetaCyc_GHHJ_1405_MONOMER. KEGG R01818.
- beta-D-fructofuranose 6-phosphate(2-) <-> D-mannopyranose 6-phosphate(2-) in the intracellular. D-mannose-6-phosphate aldose-ketose-isomerase (EC 5.3.1.8), encoded by PputW619_0878 or PputW619_4653 or MetaCyc_GHHJ_888_MONOMER. KEGG R00772, R01819.
- H(+) + diphosphate(3-) + UDP-D-glucose(2-) <-> H(+) + UTP (3-) + alpha-D-glucose 1-phosphate(2-) in the intracellular. UTP:alpha-D-glucose-1-phosphate uridylyltransferase (EC 2.7.7.9), encoded by PputW619_3189 or MetaCyc_GHHJ_3232_MONOMER. KEGG R00289.
- alpha-D-glucose 6-phosphate(2-) <-> alpha-D-glucose 1-phosphate(2-) in the intracellular. alpha-D-Glucose 1-phosphate 1,6-phosphomutase (EC 5.4.2.10, 5.4.2.2, 5.4.2.5, 5.4.2.6, 5.4.2.8), encoded by PputW619_0183 or PputW619_1384 or PputW619_2971 or MetaCyc_GHHJ_3015_MONOMER. KEGG R00959.
- H(+) + diphosphate(3-) + CDP-D-glucose(2-) <-> H(+) + CTP(3-) + alpha-D-glucose 1-phosphate(2-) in the intracellular. CTP:alpha-D-glucose-1-phosphate cytidylyltransferase (EC 2.7.7.33), encoded by PputW619_3719 or MetaCyc_GHHJ_3771_MONOMER. KEGG R00956.
- H(+) + diphosphate(3-) + CMP-N-acetyl-beta-neuraminate <-> N-acetylneuraminate + CTP(3-) in the intracellular. CTP:N-acetylneuraminate cytidylyltransferase (EC 2.7.7.43), encoded by PputW619_3709. KEGG R01117.
- H2O + N-acetyl-alpha-D-mannosamine + phosphoenolpyruvate <-> N-acetylneuraminate + phosphate in the intracellular. phosphoenolpyruvate:N-acetyl-D-mannosamine C-(1-carboxyvinyl)transferase (phosphate-hydrolysing, 2-carboxy-2-oxoethyl-forming) (EC 2.5.1.56, 4.1.3.19), encoded by PputW619_3707. KEGG R01804.
- H(+) + diphosphate(3-) + CMP-N-glycoloyl-beta-neuraminate(2-) <-> N-glycoloylneuraminate + CTP(3-) in the intracellular. CTP:N-glycoloylneuraminate cytidylyltransferase (EC 2.7.7.43), encoded by PputW619_3709. KEGG R04215.
- alpha-D-galactose 1-phosphate(2-) + UDP-D-glucose(2-) <-> alpha-D-glucose 1-phosphate(2-) + UDP-alpha-D-galactose in the intracellular. UDP-glucose:alpha-D-galactose-1-phosphate uridylyltransferase (EC 2.7.7.12), no gene assigned. KEGG R00955.
- UDP-D-glucose(2-) <-> UDP-alpha-D-galactose in the intracellular. UDP-glucose 4-epimerase (EC 5.1.3.2), encoded by PputW619_0554 or PputW619_2916 or MetaCyc_GHHJ_2960_MONOMER. KEGG R00291.
- H(+) + diphosphate(3-) + UDP-N-acetyl-alpha-D-glucosamine(2-) <-> H(+) + UTP (3-) + N-acetyl-alpha-D-glucosamine 1-phosphate(2-) in the intracellular. UTP:N-acetyl-alpha-D-glucosamine-1-phosphate uridylyltransferase (EC 2.7.7.23), encoded by PputW619_5198 or MetaCyc_GHHJ_5293_MONOMER. KEGG R00416.
- H(+) + CoA + N-acetyl-alpha-D-glucosamine 1-phosphate(2-) <-> acetyl-CoA(4-) + alpha-D-glucosamine 1-phosphate(1-) in the intracellular. Acetyl-CoA:D-glucosamine-1-phosphate N-acetyltransferase (EC 2.3.1.157), encoded by PputW619_5198 or MetaCyc_GHHJ_5293_MONOMER. KEGG R05332.
- alpha-D-glucosamine 1-phosphate(1-) <-> 2-ammonio-2-deoxy-D-glucopyranose 6-phosphate(1-) in the intracellular. D-Glucosamine 1-phosphate 1,6-phosphomutase (EC 5.4.2.10, 5.4.2.2), encoded by PputW619_0716 or MetaCyc_GHHJ_719_MONOMER. KEGG R02060.
- L-glutamine zwitterion + beta-D-fructofuranose 6-phosphate(2-) <-> 2-ammonio-2-deoxy-D-glucopyranose 6-phosphate(1-) + L-glutamate in the intracellular. L-glutamine:D-fructose-6-phosphate isomerase (deaminating) (EC 2.6.1.16), encoded by PputW619_5196 or PputW619_0033 or PputW619_2348 or MetaCyc_GHHJ_5291_MONOMER. KEGG R00768.
- H2O + 2-ammonio-2-deoxy-D-glucopyranose 6-phosphate(1-) <-> NH4(+) + beta-D-fructofuranose 6-phosphate(2-) in the intracellular. D-glucosamine-6-phosphate aminohydrolase (ketol isomerizing) (EC 3.5.99.6), encoded by PputW619_0033 or PputW619_2348 or PputW619_5196. KEGG R00765.
- beta-D-fructofuranose 6-phosphate(2-) <-> alpha-D-glucose 6-phosphate(2-) in the intracellular. alpha-D-Glucose 6-phosphate ketol-isomerase (EC 5.3.1.9), encoded by PputW619_0732 or MetaCyc_GHHJ_737_MONOMER. KEGG R02740.
- H(+) + alpha-D-glucose 6-phosphate(2-) + ADP <-> ATP + alpha-D-glucose in the intracellular. ATP:alpha-D-glucose 6-phosphotransferase (EC 2.7.1.1, 2.7.1.2), encoded by PputW619_4213. KEGG R01786.
- an oligophosphate + alpha-D-glucose <-> an oligophosphate + alpha-D-glucose 6-phosphate(2-) in the intracellular. Polyphosphate:D-glucose 6-phosphotransferase (EC 2.7.1.63), encoded by PputW619_4213. KEGG R02189.
- H(+) + ADP + beta-D-fructofuranose 6-phosphate(2-) <-> beta-D-fructofuranose + ATP in the intracellular. ATP:D-fructose 6-phosphotransferase (EC 2.7.1.1, 2.7.1.4), encoded by PputW619_2035. KEGG R00760, R00867.
- H2O + UDP-N-acetyl-alpha-D-glucosamine(2-) <-> H(+) + UDP + N-acetyl-alpha-D-mannosamine in the intracellular. UDP-N-acetyl-D-glucosamine 2-epimerase (EC 3.2.1.-, 3.2.1.183, 5.1.3.14), encoded by PputW619_2931. KEGG R00414.
- UDP-N-acetyl-alpha-D-glucosamine(2-) <-> UDP-N-acetyl-alpha-D-mannosamine in the intracellular. UDP-N-acetyl-D-glucosamine 2-epimerase (EC 5.1.3.14), encoded by PputW619_2931 or MetaCyc_GHHJ_2975_MONOMER. KEGG R00420.
- UDP-N-acetyl-alpha-D-glucosamine(2-) + phosphoenolpyruvate <-> UDP-N-acetyl-3-O-(1-carboxylatovinyl)-alpha-D-glucosamine + phosphate in the intracellular. Phosphoenolpyruvate:UDP-N-acetyl-D-glucosamine 1-carboxyvinyl-transferase (EC 2.5.1.7), encoded by PputW619_4251 or MetaCyc_GHHJ_4313_MONOMER. KEGG R00660.
- N,N'-diacetylchitobiose + H2O <-> 2 N-acetyl-D-glucosamine in the intracellular. chitobiose N-acetylglucosaminohydrolase (EC 3.2.1.52), encoded by PputW619_1662 or MetaCyc_GHHJ_1701_MONOMER. KEGG R00022, R06141.
- CDP-4-dehydro-6-deoxy-D-glucose(2-) + H2O <-> CDP-D-glucose(2-) in the intracellular. CDPglucose 4,6-hydro-lyase (EC 4.2.1.45), encoded by PputW619_3718 or MetaCyc_GHHJ_3770_MONOMER. KEGG R02426.
- UDP-N-acetyl-alpha-D-glucosamine(2-) <-> UDP-2-acetamido-2,6-dideoxy-beta-L-arabino-hex-4-ulose + H2O in the intracellular. UDP-N-acetylglucosamine hydro-lyase (inverting; UDP-2-acetamido-2,6-dideoxy-beta-L-arabino-hexos-4-ulose-forming) (EC 4.2.1.115), encoded by PputW619_3711. KEGG R09697.
- N-acetyl-D-mannosamine-6-phosphate + H2O + phosphoenolpyruvate <-> N-acetylneuraminate-9-phosphate + phosphate in the intracellular. phosphoenolpyruvate:N-acetyl-D-mannosamine-6-phosphate C-(1-carboxyvinyl)transferase (phosphate-hydrolysing, 2-carboxy-2-oxoethyl-forming) (EC 2.5.1.56, 2.5.1.57), encoded by PputW619_3707 or MetaCyc_GHHJ_3759_MONOMER. KEGG R04435.
- H2O + chitin <-> acetate + chitosan in the intracellular. Chitin amidohydrolase (EC 3.5.1.41), encoded by MetaCyc_GHHJ_3664_MONOMER. KEGG R02333.
- (R)-lactate + N-acetyl-D-glucosamine 6-phosphate <-> N-acetyl-beta-muramate 6-phosphate + H2O in the intracellular. N-acetylmuramate 6-phosphate hydro-lyase (N-acetyl-D-glucosamine 6-phosphate forming) (EC 4.2.1.126), no gene assigned. KEGG R08555.

Subsystem: Amino sugar and nucleotide sugar metabolism